Pinene, camphor and geraniol degradation - Saccharolobus solfataricus SULA
KEGG pathway ssoa00907
Organism: Saccharolobus solfataricus SULA (Prokaryotes > Archaea > Thermoproteota > Saccharolobus)
Derived from the reference map by orthology, which does not show that the pathway is active here.
Class: Metabolism > Metabolism of terpenoids and polyketides

[Reactions]
7-Methyl-3-oxo-6-octenoyl-CoA => 5-Methylhex-4-enoyl-CoA. 7-Methyl-3-oxo-6-octenoyl-CoA + CoA <=> 5-Methylhex-4-enoyl-CoA + Acetyl-CoA (R08091, EC 2.3.1.16). Catalysed by acetyl-CoA acyltransferase: SULA_0499, SULA_1635, SULA_0299.
(2E)-5-Methylhexa-2,4-dienoyl-CoA => 3-Hydroxy-5-methylhex-4-enoyl-CoA. (2E)-5-Methylhexa-2,4-dienoyl-CoA + H2O <=> 3-Hydroxy-5-methylhex-4-enoyl-CoA (R08093, EC 4.2.1.17). Catalysed by enoyl-CoA hydratase: SULA_0428.
5-Methyl-3-oxo-4-hexenoyl-CoA => 3-Methylcrotonyl-CoA. 5-Methyl-3-oxo-4-hexenoyl-CoA + CoA <=> 3-Methylcrotonyl-CoA + Acetyl-CoA (R08095, EC 2.3.1.16). Catalysed by acetyl-CoA acyltransferase: SULA_0499, SULA_1635, SULA_0299.
cis-2-Methyl-5-isopropylhexa-2,5-dienoyl-CoA => 3-Hydroxy-2,6-dimethyl-5-methylene-heptanoyl-CoA. cis-2-Methyl-5-isopropylhexa-2,5-dienoyl-CoA + H2O <=> 3-Hydroxy-2,6-dimethyl-5-methylene-heptanoyl-CoA (R06411, EC 4.2.1.17). Catalysed by enoyl-CoA hydratase: SULA_0428.
trans-2-Methyl-5-isopropylhexa-2,5-dienoyl-CoA => 3-Hydroxy-2,6-dimethyl-5-methylene-heptanoyl-CoA. trans-2-Methyl-5-isopropylhexa-2,5-dienoyl-CoA + H2O <=> 3-Hydroxy-2,6-dimethyl-5-methylene-heptanoyl-CoA (R06412, EC 4.2.1.17). Catalysed by enoyl-CoA hydratase: SULA_0428.
